Aminoacyl-tRNA biosynthesis - Stenotrophomonas maltophilia D457
KEGG pathway smz00970
Organism: Stenotrophomonas maltophilia D457 (Prokaryotes > Bacteria > other Gammaproteobacteria > Stenotrophomonas)
The steps and any description are KEGG's general ones. This genome's genes are matched to them by orthology.
Class: Genetic Information Processing > Translation

Reactions:
* L-Tyrosine => L-Tyrosyl-tRNA(Tyr). ATP + L-Tyrosine + tRNA(Tyr) <=> AMP + Diphosphate + L-Tyrosyl-tRNA(Tyr) (R02918, EC 6.1.1.1). Catalysed by tyrosyl-tRNA synthetase: tyrS (SMD_0336).
* L-Alanine => L-Alanyl-tRNA. ATP + L-Alanine + tRNA(Ala) <=> AMP + Diphosphate + L-Alanyl-tRNA (R03038, EC 6.1.1.7). Catalysed by alanyl-tRNA synthetase: alaS (SMD_1680).
* L-Arginine => L-Arginyl-tRNA(Arg). ATP + L-Arginine + tRNA(Arg) <=> AMP + Diphosphate + L-Arginyl-tRNA(Arg) (R03646, EC 6.1.1.19). Catalysed by arginyl-tRNA synthetase: argS (SMD_0318).
* L-Asparagine => L-Asparaginyl-tRNA(Asn). ATP + L-Asparagine + tRNA(Asn) <=> AMP + Diphosphate + L-Asparaginyl-tRNA(Asn) (R03648, EC 6.1.1.22). Catalysed by asparaginyl-tRNA synthetase: asnC (SMD_2731).
* L-Cysteine => L-Cysteinyl-tRNA(Cys). ATP + L-Cysteine + tRNA(Cys) <=> AMP + Diphosphate + L-Cysteinyl-tRNA(Cys) (R03650, EC 6.1.1.16). Catalysed by cysteinyl-tRNA synthetase: cysS (SMD_2877).
* L-Glutamine => Glutaminyl-tRNA. ATP + L-Glutamine + tRNA(Gln) <=> AMP + Diphosphate + Glutaminyl-tRNA (R03652, EC 6.1.1.18). Catalysed by glutaminyl-tRNA synthetase: glnS (SMD_0713).
* Glycine => Glycyl-tRNA(Gly). ATP + Glycine + tRNA(Gly) <=> AMP + Diphosphate + Glycyl-tRNA(Gly) (R03654, EC 6.1.1.14). Catalysed by glycyl-tRNA synthetase alpha chain: glyQ (SMD_4167); glycyl-tRNA synthetase beta chain: glyS (SMD_4166).
* L-Histidine => L-Histidyl-tRNA(His). ATP + L-Histidine + tRNA(His) <=> AMP + Diphosphate + L-Histidyl-tRNA(His) (R03655, EC 6.1.1.21). Catalysed by histidyl-tRNA synthetase: hisS (SMD_1943).
* L-Isoleucine => L-Isoleucyl-tRNA(Ile). ATP + L-Isoleucine + tRNA(Ile) <=> AMP + Diphosphate + L-Isoleucyl-tRNA(Ile) (R03656, EC 6.1.1.5). Catalysed by isoleucyl-tRNA synthetase: ileS (SMD_1197).
* L-Leucine => L-Leucyl-tRNA. ATP + L-Leucine + tRNA(Leu) <=> AMP + Diphosphate + L-Leucyl-tRNA (R03657, EC 6.1.1.4). Catalysed by leucyl-tRNA synthetase: leuS (SMD_3066).
* L-Lysine => L-Lysyl-tRNA. ATP + L-Lysine + tRNA(Lys) <=> AMP + Diphosphate + L-Lysyl-tRNA (R03658, EC 6.1.1.6). Catalysed by lysyl-tRNA synthetase, class II: lysS (SMD_2013).
* L-Methionine => L-Methionyl-tRNA. ATP + L-Methionine + tRNA(Met) <=> AMP + Diphosphate + L-Methionyl-tRNA (R03659, EC 6.1.1.10). Catalysed by methionyl-tRNA synthetase: metG (SMD_3080).
* L-Methionyl-tRNA + 10-Formyltetrahydrofolate <=> Tetrahydrofolate + N-Formylmethionyl-tRNA (R03940, EC 2.1.2.9). Catalysed by methionyl-tRNA formyltransferase: fmt (SMD_3776).
* L-Phenylalanine => L-Phenylalanyl-tRNA(Phe). ATP + L-Phenylalanine + tRNA(Phe) <=> AMP + Diphosphate + L-Phenylalanyl-tRNA(Phe) (R03660, EC 6.1.1.20). Catalysed by phenylalanyl-tRNA synthetase alpha chain: pheS (SMD_2948); phenylalanyl-tRNA synthetase beta chain: pheT (SMD_2947).
* L-Proline => L-Prolyl-tRNA(Pro). ATP + L-Proline + tRNA(Pro) <=> AMP + Diphosphate + L-Prolyl-tRNA(Pro) (R03661, EC 6.1.1.15). Catalysed by prolyl-tRNA synthetase: proS (SMD_0559).
* L-Serine => L-Seryl-tRNA(Ser). ATP + L-Serine + tRNA(Ser) <=> AMP + Diphosphate + L-Seryl-tRNA(Ser) (R03662, EC 6.1.1.11). Catalysed by seryl-tRNA synthetase: serS (SMD_2677).
* L-Threonine => L-Threonyl-tRNA(Thr). ATP + L-Threonine + tRNA(Thr) <=> AMP + Diphosphate + L-Threonyl-tRNA(Thr) (R03663, EC 6.1.1.3). Catalysed by threonyl-tRNA synthetase: thrS (SMD_2952).
* L-Tryptophan => L-Tryptophanyl-tRNA(Trp). ATP + L-Tryptophan + tRNA(Trp) <=> AMP + Diphosphate + L-Tryptophanyl-tRNA(Trp) (R03664, EC 6.1.1.2). Catalysed by tryptophanyl-tRNA synthetase: trpS (SMD_0280).
* L-Valine => L-Valyl-tRNA(Val). ATP + L-Valine + tRNA(Val) <=> AMP + Diphosphate + L-Valyl-tRNA(Val) (R03665, EC 6.1.1.9). Catalysed by valyl-tRNA synthetase: valS (SMD_0566).
* L-Aspartate => L-Aspartyl-tRNA(Asp). tRNA(Asp) + L-Aspartate + ATP <=> L-Aspartyl-tRNA(Asp) + Diphosphate + AMP (R05577, EC 6.1.1.12). Catalysed by aspartyl-tRNA synthetase: aspS (SMD_3323).
* L-Glutamate => L-Glutamyl-tRNA(Glu). tRNA(Glu) + L-Glutamate + ATP <=> L-Glutamyl-tRNA(Glu) + Diphosphate + AMP (R05578, EC 6.1.1.17). Catalysed by glutamyl-tRNA synthetase: gltX (SMD_1279).
* L-Serine => L-Seryl-tRNA(Sec). ATP + L-Serine + tRNA(Sec) <=> AMP + Diphosphate + L-Seryl-tRNA(Sec) (R08218, EC 6.1.1.11). Catalysed by seryl-tRNA synthetase: serS.
* L-Seryl-tRNA(Sec) => L-Selenocysteinyl-tRNA(Sec). L-Seryl-tRNA(Sec) + Selenophosphoric acid <=> L-Selenocysteinyl-tRNA(Sec) + Orthophosphate (R08219, EC 2.9.1.1). Catalysed by L-seryl-tRNA(Ser) seleniumtransferase: selA (SMD_3450).

Other genes on the map:
* tRNA-Ala (SMD_2910): tRNA-Ala [K14218]
* tRNA-Ala (SMD_2584): tRNA-Ala [K14218]
* tRNA-Ala (SMD_2588): tRNA-Ala [K14218]
* tRNA-Ala (SMD_2586): tRNA-Ala [K14218]
* tRNA-Ala (SMD_0338): tRNA-Ala [K14218]
* tRNA-Ala (SMD_4181): tRNA-Ala [K14218]
* tRNA-Ala (SMD_0343): tRNA-Ala [K14218]
* tRNA-Ala (SMD_4186): tRNA-Ala [K14218]
* tRNA-Arg (SMD_0863): tRNA-Arg [K14219]
* tRNA-Arg (SMD_1920): tRNA-Arg [K14219]
* tRNA-Arg (SMD_1699): tRNA-Arg [K14219]
* tRNA-Arg (SMD_1701): tRNA-Arg [K14219]
* tRNA-Arg (SMD_1700): tRNA-Arg [K14219]
* tRNA-Arg (SMD_3996): tRNA-Arg [K14219]
* tRNA-Asn (SMD_1453): tRNA-Asn [K14220]
* tRNA-Asp (SMD_0875): tRNA-Asp [K14221]
* tRNA-Asp (SMD_0876): tRNA-Asp [K14221]
* tRNA-Asp (SMD_0878): tRNA-Asp [K14221]
* tRNA-Asp (SMD_0877): tRNA-Asp [K14221]
* tRNA-Cys (SMD_1590): tRNA-Cys [K14222]
* tRNA-Gln (SMD_3894): tRNA-Gln [K14223]
* tRNA-Gln (SMD_0754): tRNA-Gln [K14223]
* tRNA-Glu (SMD_1713): tRNA-Glu [K14224]
* tRNA-Glu (SMD_2585): tRNA-Glu [K14224]
* tRNA-Glu (SMD_2589): tRNA-Glu [K14224]
* tRNA-Glu (SMD_2587): tRNA-Glu [K14224]
* tRNA-Gly (SMD_3375): tRNA-Gly [K14225]
* tRNA-Gly (SMD_0768): tRNA-Gly [K14225]
* tRNA-Gly (SMD_1473): tRNA-Gly [K14225]
* tRNA-Gly (SMD_1589): tRNA-Gly [K14225]
* tRNA-Gly (SMD_1581): tRNA-Gly [K14225]
* tRNA-Gly (SMD_1588): tRNA-Gly [K14225]
* tRNA-His (SMD_0864): tRNA-His [K14226]
* tRNA-Ile (SMD_0339): tRNA-Ile [K14227]
* tRNA-Ile (SMD_0344): tRNA-Ile [K14227]
* tRNA-Ile (SMD_4185): tRNA-Ile [K14227]
* tRNA-Ile (SMD_4180): tRNA-Ile [K14227]
* tRNA-Leu (SMD_2593): tRNA-Leu [K14228]
* tRNA-Leu (SMD_1631): tRNA-Leu [K14228]
* tRNA-Leu (SMD_0868): tRNA-Leu [K14228]
* tRNA-Leu (SMD_1362): tRNA-Leu [K14228]
* tRNA-Leu (SMD_1365): tRNA-Leu [K14228]
* tRNA-Leu (SMD_1366): tRNA-Leu [K14228]
* tRNA-Leu (SMD_2981): tRNA-Leu [K14228]
* tRNA-Lys (SMD_3304): tRNA-Lys [K14229]
* tRNA-Lys (SMD_0865): tRNA-Lys [K14229]
* tRNA-Lys (SMD_0866): tRNA-Lys [K14229]
* tRNA-Met (SMD_3893): tRNA-Met [K14230]
* tRNA-Ile (SMD_3763): tRNA-Ile [K14230]
* tRNA-fMet (SMD_2965): tRNA-Met [K14230]
* tRNA-fMet (SMD_2966): tRNA-Met [K14230]
* tRNA-Phe (SMD_2916): tRNA-Phe [K14231]
* tRNA-Phe (SMD_2917): tRNA-Phe [K14231]
* tRNA-Pro (SMD_2944): tRNA-Pro [K14232]
* tRNA-Pro (SMD_0862): tRNA-Pro [K14232]
* tRNA-Pro (SMD_2859): tRNA-Pro [K14232]
* tRNA-Pro (SMD_2858): tRNA-Pro [K14232]
* tRNA-Ser (SMD_0939): tRNA-Ser [K14233]
* tRNA-Ser (SMD_0963): tRNA-Ser [K14233]
* tRNA-Ser (SMD_1682): tRNA-Ser [K14233]
* tRNA-Ser (SMD_2672): tRNA-Ser [K14233]
* tRNA-Thr (SMD_1210): tRNA-Thr [K14234]
* tRNA-Thr (SMD_0268): tRNA-Thr [K14234]
* tRNA-Thr (SMD_0769): tRNA-Thr [K14234]
* tRNA-Trp (SMD_0771): tRNA-Trp [K14235]
* tRNA-Tyr (SMD_0767): tRNA-Tyr [K14236]
* tRNA-Val (SMD_0874): tRNA-Val [K14237]
* tRNA-Val (SMD_0987): tRNA-Val [K14237]
* tRNA-Val (SMD_1456): tRNA-Val [K14237]
* tRNA-Val (SMD_1457): tRNA-Val [K14237]
* tRNA-seC (SMD_3452): tRNA-Sec [K14238]
